One subsystem of Path2Models BMID000000141370, a genome-scale metabolic model of Roseiflexus castenholzii (strain DSM 13941 / HLO8): 21 reactions and 30 genes.
The model assigns no subsystems; reactions are grouped by the KEGG pathway of their KEGG reaction, so a group may be only a fragment of its pathway. Arrows are two-way because the pipeline did not curate directions.

- beta-D-fructofuranose 6-phosphate(2-) <=> alpha-D-glucose 6-phosphate(2-) in the intracellular. alpha-D-Glucose 6-phosphate ketol-isomerase (EC 5.3.1.9), encoded by Rcas_0710 or MetaCyc_GH89_719_MONOMER.
- H(+) + alpha-D-glucose 6-phosphate(2-) + ADP <=> ATP + alpha-D-glucose in the intracellular. ATP:alpha-D-glucose 6-phosphotransferase (EC 2.7.1.1, 2.7.1.2), encoded by Rcas_0678 or Rcas_2754 or Rcas_2897.
- sucrose + H2O <=> beta-D-fructofuranose + alpha-D-glucose in the intracellular. sucrose alpha-glucohydrolase (EC 3.2.1.20, 3.2.1.21, 3.2.1.22, 3.2.1.26, 3.2.1.48), encoded by Rcas_3863 or Rcas_4167.
- H2O + D-glucoside <=> a primary alcohol + alpha-D-glucose in the intracellular. D-Glucoside glucohydrolase (EC 3.2.1.21), encoded by Rcas_0521 or Rcas_0901 or Rcas_0919 or Rcas_1932.
- starch + H2O <=> starch + alpha-D-glucose in the intracellular. 1,4-alpha-D-Glucan glucohydrolase (EC 3.2.1.10, 3.2.1.3), encoded by Rcas_2590.
- linear maltodextrin + alpha-D-glucose 1-phosphate(2-) <=> starch + phosphate in the intracellular. 1,4-alpha-D-Glucan:orthophosphate alpha-D-glucosyltransferase (EC 2.4.1.1), encoded by Rcas_0897.
- alpha,alpha-trehalose <=> starch in the intracellular. R09995, encoded by Rcas_1247.
- maltose + H2O <=> 2 alpha-D-glucose in the intracellular. maltose glucohydrolase (EC 3.2.1.20), encoded by Rcas_3863 or Rcas_4167 or Rcas_2645 or Rcas_2968.
- H2O + alpha-D-glucose 6-phosphate(2-) <=> phosphate + alpha-D-glucose in the intracellular. alpha-D-Glucose 6-phosphate phosphohydrolase (EC 3.1.3.9), encoded by Rcas_0678 or Rcas_2754 or Rcas_2897.
- H(+) + ADP + beta-D-fructofuranose 6-phosphate(2-) <=> beta-D-fructofuranose + ATP in the intracellular. ATP:D-fructose 6-phosphotransferase (EC 2.7.1.1, 2.7.1.4), encoded by Rcas_4404.
- alpha-D-glucose 6-phosphate(2-) <=> alpha-D-glucose 1-phosphate(2-) in the intracellular. alpha-D-Glucose 1-phosphate 1,6-phosphomutase (EC 5.4.2.10, 5.4.2.2, 5.4.2.5, 5.4.2.6, 5.4.2.8), encoded by MetaCyc_GH89_2749_MONOMER or MetaCyc_GH89_4358_MONOMER.
- H(+) + diphosphate(3-) + CDP-D-glucose(2-) <=> H(+) + CTP(3-) + alpha-D-glucose 1-phosphate(2-) in the intracellular. CTP:alpha-D-glucose-1-phosphate cytidylyltransferase (EC 2.7.7.33), encoded by Rcas_3094 or MetaCyc_GH89_3134_MONOMER.
- H(+) + ATP + alpha-D-glucose 1-phosphate(2-) <=> diphosphate(3-) + ADP-D-glucose in the intracellular. ATP:alpha-D-glucose-1-phosphate adenylyltransferase (EC 2.7.7.27), encoded by Rcas_0946 or Rcas_0947 or MetaCyc_GH89_956_MONOMER.
- linear maltodextrin + ADP <=> ADP-D-glucose + linear maltodextrin in the intracellular. ADP-glucose:1,4-alpha-D-glucan 4-alpha-D-glucosyltransferase (EC 2.4.1.21), encoded by Rcas_2787.
- maltose <=> D-glucopyranose + linear maltodextrin in the intracellular. 1,4-alpha-D-Glucan:1,4-alpha-D-glucan 4-alpha-D-glycosyltransferase (EC 2.4.1.25), encoded by Rcas_2645 or Rcas_2968 or Rcas_3863 or Rcas_4167.
- beta-D-glucose 1-phosphate(2-) <=> beta-D-glucose 6-phosphate(2-) in the intracellular. beta-D-Glucose 1-phosphate 1,6-phosphomutase (EC 5.4.2.6), no gene assigned.
- H2O + UDP-D-glucose(2-) + 2 NAD(+) <=> 3 H(+) + 2 NADH(2-) + UDP-alpha-D-glucuronate(3-) in the intracellular. UDP-glucose:NAD+ 6-oxidoreductase (EC 1.1.1.22), encoded by Rcas_3421 or MetaCyc_GH89_3464_MONOMER or MetaCyc_GH89_3123_MONOMER.
- H2O + Cellulose <=> beta-D-glucose + Cellulose in the intracellular. 1,4-beta-D-Glucan glucohydrolase (EC 3.2.1.21), encoded by Rcas_0521 or Rcas_0901 or Rcas_0919 or Rcas_1932.
- H2O + cellobiose <=> 2 beta-D-glucose in the intracellular. cellobiose glucohydrolase (EC 3.2.1.21), encoded by Rcas_0521 or Rcas_0901 or Rcas_0919 or Rcas_1932.
- H2O + Cellulose <=> cellobiose + Cellulose in the intracellular. 1,4-(1,3;1,4)-beta-D-Glucan 4-glucanohydrolase (EC 3.2.1.4, 3.2.1.91), encoded by Rcas_0232.
- UDP + Cellulose <=> UDP-D-glucose(2-) + Cellulose in the intracellular. UDP-glucose:glycogen 4-alpha-D-glucosyltransferase (EC 2.4.1.12), encoded by Rcas_1116.

Subsystem: Starch and sucrose metabolism